SRR9219873.asm1 (Gibbons-Lab/2021_microbiome_course_data): Glycerophospholipid metabolism
Organism: an organism or community that the file does not name
161 reactions and 29 genes.
The model file names no subsystems; reactions are grouped by the subsystem or pathway that their identifiers have in BiGG, VMH, KEGG or MetaCyc, so a group may be only a fragment of its pathway.

- 2-Acyl-sn-glycero-3-phosphoglycerol (n-C16:1) + Cis-hexadec-9-enoyl-[acyl-carrier protein] (n-C16:1) -> Acyl carrier protein + Phosphatidylglycerol (dihexadec-9-enoyl, n-C16:1) in the cytosol. 2 acyl acyl carrier protein glycerophospho glycerol acyltransferase  n C160, encoded by k141_46_335.
- 2-Acyl-sn-glycero-3-phosphoethanolamine (n-C16:1) + Cis-hexadec-9-enoyl-[acyl-carrier protein] (n-C16:1) -> Acyl carrier protein + Phosphatidylethanolamine (dihexadec-9enoyl, n-C16:1) in the cytosol. 2 acyl acyl carrier protein glycerophospho glycerol acyltransferase  n C160, encoded by k141_46_335.
- 2-Acyl-sn-glycero-3-phosphoethanolamine (n-C14:0) + ATP + Tetradecanoate (n-C14:0) -> AMP + Phosphatidylethanolamine (ditetradecanoyl, n-C14:0) + Diphosphate in the cytosol. 2-acyl-glycerophospho-ethanolamine acyltransferase (n-C14:0), encoded by k141_46_334.
- 2-Acyl-sn-glycero-3-phosphoethanolamine (n-C16:0) + ATP + Hexadecanoate (n-C16:0) -> AMP + Phosphatidylethanolamine (dihexadecanoyl, n-C16:0) + Diphosphate in the cytosol. 2-acyl-glycerophospho-ethanolamine acyltransferase (n-C16:0) (EC 2.3.1.40), encoded by k141_46_334.
- 2-Acyl-sn-glycero-3-phosphoethanolamine (n-C18:0) + ATP + Octadecanoate (n-C18:0) -> AMP + Phosphatidylethanolamine (dioctadecanoyl, n-C18:0) + Diphosphate in the cytosol. 2-acyl-glycerophospho-ethanolamine acyltransferase (n-C18:0) (EC 2.3.1.40), encoded by k141_46_334.
- 2-Acyl-sn-glycero-3-phosphoethanolamine (n-C18:1) + ATP + Octadecenoate (n-C18:1) -> AMP + Phosphatidylethanolamine (dioctadec-11-enoyl, n-C18:1) + Diphosphate in the cytosol. 2-acyl-glycerophospho-ethanolamine acyltransferase (n-C18:1), encoded by k141_46_334.
- 2-Acyl-sn-glycero-3-phosphoglycerol (n-C14:0) + ATP + Tetradecanoate (n-C14:0) -> AMP + Phosphatidylglycerol (ditetradecanoyl, n-C14:0) + Diphosphate in the cytosol. 2-acyl-glycerophospho-glycerol acyltransferase (n-C14:0), encoded by k141_46_334.
- 2-Acyl-sn-glycero-3-phosphoglycerol (n-C16:0) + ATP + Hexadecanoate (n-C16:0) -> AMP + Phosphatidylglycerol (dihexadecanoyl, n-C16:0) + Diphosphate in the cytosol. 2-acyl-glycerophospho-glycerol acyltransferase (n-C16:0), encoded by k141_46_334.
- 2-Acyl-sn-glycero-3-phosphoglycerol (n-C18:0) + ATP + Octadecanoate (n-C18:0) -> AMP + Phosphatidylglycerol (dioctadecanoyl, n-C18:0) + Diphosphate in the cytosol. 2-acyl-glycerophospho-glycerol acyltransferase (n-C18:0), encoded by k141_46_334.
- 2-Acyl-sn-glycero-3-phosphoglycerol (n-C18:1) + ATP + Octadecenoate (n-C18:1) -> AMP + Phosphatidylglycerol (dioctadec-11-enoyl, n-C18:1) + Diphosphate in the cytosol. 2-acyl-glycerophospho-glycerol acyltransferase (n-C18:1), encoded by k141_46_334.
- Dodecanoyl-ACP (n-C12:0ACP) + H+ + Phosphate -> Acyl carrier protein + Dodecanoly-phosphate (n-C12:0) in the cytosol. Acyl-(acyl carrier protein):phosphate acyltransferase (C12:0), encoded by k141_128_64 or (k141_128_64 and k141_128_68).
- Dodecanoly-phosphate (n-C12:0) + Glycerol 3-phosphate -> 1-dodecanoyl-sn-glycerol 3-phosphate + H+ + Phosphate in the cytosol. Acyl-phosphate:glycerol-3-phosphate acyltransferase (C12:0), encoded by k141_46_67.
- 1-dodecanoyl-sn-glycerol 3-phosphate + Dodecanoyl-ACP (n-C12:0ACP) -> Acyl carrier protein + 1,2-didodecanoyl-sn-glycerol 3-phosphate in the cytosol. 1-tetradecanoyl-sn-glycerol 3-phosphate O-acyltransferase (n-C12:0) (EC 2.3.1.51), encoded by k141_46_107.
- CTP + H+ + 1,2-didodecanoyl-sn-glycerol 3-phosphate -> CDP-1,2-didodecanoylglycerol + Diphosphate in the cytosol. CDP-diacylglycerol synthetase (n-C12:0) (EC 2.7.7.41), encoded by k141_101_346 or k141_50_51.
- CDP-1,2-didodecanoylglycerol + H2O -> CMP + 2 H+ + 1,2-didodecanoyl-sn-glycerol 3-phosphate in the cytosol. CDP-Diacylglycerol pyrophostatase (n-C12:0) (EC 3.6.1.26), encoded by k141_73_49.
- H2O + 1,2-didodecanoyl-sn-glycerol 3-phosphate -> 1,2-Diacyl-sn-glycerol (didodecanoyl, n-C12:0) + Phosphate in the cytosol. Phosphatidate phosphatase (n-C12:0), encoded by k141_37_115.
- 1,2-Diacyl-sn-glycerol (didodecanoyl, n-C12:0) + ATP -> ADP + H+ + 1,2-didodecanoyl-sn-glycerol 3-phosphate in the cytosol. Diacylglycerol kinase (n-C12:0), encoded by k141_129_37.
- CDP-1,2-didodecanoylglycerol + Glycerol 3-phosphate -> CMP + H+ + Phosphatidylglycerophosphate (didodecanoyl, n-C12:0) in the cytosol. Phosphatidylglycerol synthase (n-C12:0) (EC 2.7.8.5), encoded by k141_41_63.
- H2O + Phosphatidylglycerophosphate (didodecanoyl, n-C12:0) -> Phosphatidylglycerol (didodecanoyl, n-C12:0) + Phosphate in the cytosol. Phosphatidylglycerol phosphate phosphatase (n-C14:0) (EC 3.1.3.27), encoded by k141_134_78 or k141_37_115.
- CDP-1,2-didodecanoylglycerol + L-Serine -> CMP + H+ + Phosphatidylserine (didodecanoyl, n-C12:0) in the cytosol. Phosphatidylserine syntase (n-C12:0) (EC 2.7.8.8), encoded by k141_127_3.
- H+ + Phosphatidylserine (didodecanoyl, n-C12:0) -> CO2 + Phosphatidylethanolamine (didodecanoyl, n-C12:0) in the cytosol. Phosphatidylserine decarboxylase (n-C12:0) (EC 4.1.1.65), encoded by k141_129_157.
- Dodecanoly-phosphate (n-C12:0) + H2O -> Dodecanoate (n-C12:0) + 2 H+ + Phosphate in the cytosol. Acylphosphatase (C12:0), encoded by k141_32_47.
- 2-Acyl-sn-glycero-3-phosphoethanolamine (n-C12:0) + ATP + Dodecanoate (n-C12:0) -> AMP + Phosphatidylethanolamine (didodecanoyl, n-C12:0) + Diphosphate in the cytosol. 2-acyl-glycerophospho-ethanolamine acyltransferase (n-C12:0), encoded by k141_46_334.
- 2-Acyl-sn-glycero-3-phosphoglycerol (n-C12:0) + ATP + Dodecanoate (n-C12:0) -> AMP + Phosphatidylglycerol (didodecanoyl, n-C12:0) + Diphosphate in the cytosol. 2-acyl-glycerophospho-glycerol acyltransferase (n-C12:0), encoded by k141_46_334.
- H+ + Phosphate + Cis-tetradec-7-enoyl-[acyl-carrier protein] (n-C14:1) -> Acyl carrier protein + Tetradecanoyl-phosphate (n-C14:1) in the cytosol. Acyl-(acyl carrier protein):phosphate acyltransferase (C14:1), encoded by k141_128_64 or (k141_128_64 and k141_128_68).
- Glycerol 3-phosphate + Tetradecanoyl-phosphate (n-C14:1) -> 1-tetradec-7-enoyl-sn-glycerol 3-phosphate + H+ + Phosphate in the cytosol. Acyl-phosphate:glycerol-3-phosphate acyltransferase (C14:1), encoded by k141_46_67.
- 1-tetradec-7-enoyl-sn-glycerol 3-phosphate + Cis-tetradec-7-enoyl-[acyl-carrier protein] (n-C14:1) -> Acyl carrier protein + 1,2-ditetradec-7-enoyl-sn-glycerol 3-phosphate in the cytosol. 1-tetradec-7-enoyl-sn-glycerol 3-phosphate O-acyltransferase (n-C14:1) (EC 2.3.1.51), encoded by k141_46_107.
- CTP + H+ + 1,2-ditetradec-7-enoyl-sn-glycerol 3-phosphate -> CDP-1,2-ditetradec-7-enoylglycerol + Diphosphate in the cytosol. CDP-diacylglycerol synthetase (n-C14:1) (EC 2.7.7.41), encoded by k141_101_346 or k141_50_51.
- CDP-1,2-ditetradec-7-enoylglycerol + H2O -> CMP + 2 H+ + 1,2-ditetradec-7-enoyl-sn-glycerol 3-phosphate in the cytosol. CDP-Diacylglycerol pyrophostatase (n-C14:1) (EC 3.6.1.26), encoded by k141_73_49.
- H2O + 1,2-ditetradec-7-enoyl-sn-glycerol 3-phosphate -> 1,2-Diacyl-sn-glycerol (ditetradec-7-enoyl, n-C14:1) + Phosphate in the cytosol. Phosphatidate phosphatase (n-C14:1), encoded by k141_37_115.
- 1,2-Diacyl-sn-glycerol (ditetradec-7-enoyl, n-C14:1) + ATP -> ADP + H+ + 1,2-ditetradec-7-enoyl-sn-glycerol 3-phosphate in the cytosol. Diacylglycerol kinase (n-C14:1), encoded by k141_129_37.
- CDP-1,2-ditetradec-7-enoylglycerol + Glycerol 3-phosphate -> CMP + H+ + Phosphatidylglycerophosphate (ditetradec-7-enoyl, n-C14:1) in the cytosol. Phosphatidylglycerol synthase (n-C14:1), encoded by k141_41_63.
- H2O + Phosphatidylglycerophosphate (ditetradec-7-enoyl, n-C14:1) -> Phosphatidylglycerol (ditetradec-7-enoyl, n-C14:1) + Phosphate in the cytosol. Phosphatidylglycerol phosphate phosphatase (n-C14:1), encoded by k141_134_78 or k141_37_115.
- CDP-1,2-ditetradec-7-enoylglycerol + L-Serine -> CMP + H+ + Phosphatidylserine (ditetradec-7-enoyl, n-C14:1) in the cytosol. Phosphatidylserine syntase (n-C14:1), encoded by k141_127_3.
- H+ + Phosphatidylserine (ditetradec-7-enoyl, n-C14:1) -> CO2 + Phosphatidylethanolamine (ditetradec-7-enoyl, n-C14:1) in the cytosol. Phosphatidylserine decarboxylase (n-C14:1), encoded by k141_129_157.
- H2O + Tetradecanoyl-phosphate (n-C14:1) -> 2 H+ + Phosphate + Tetradecenoate (n-C14:1) in the cytosol. Acylphosphatase (C14:1), encoded by k141_32_47.
- 2-Acyl-sn-glycero-3-phosphoethanolamine (n-C14:1) + ATP + Tetradecenoate (n-C14:1) -> AMP + Phosphatidylethanolamine (ditetradec-7-enoyl, n-C14:1) + Diphosphate in the cytosol. 2-acyl-glycerophospho-ethanolamine acyltransferase (n-C14:1), encoded by k141_46_334.
- 2-Acyl-sn-glycero-3-phosphoglycerol (n-C14:1) + ATP + Tetradecenoate (n-C14:1) -> AMP + Phosphatidylglycerol (ditetradec-7-enoyl, n-C14:1) + Diphosphate in the cytosol. 2-acyl-glycerophospho-glycerol acyltransferase (n-C14:1), encoded by k141_46_334.
- H+ + Cis-hexadec-9-enoyl-[acyl-carrier protein] (n-C16:1) + Phosphate -> Acyl carrier protein + Hexadecanoyl-phosphate (n-C16:1) in the cytosol. Acyl-(acyl carrier protein):phosphate acyltransferase (C16:1), encoded by k141_128_64 or (k141_128_64 and k141_128_68).
- Glycerol 3-phosphate + Hexadecanoyl-phosphate (n-C16:1) -> 1-hexadec-9-enoyl-sn-glycerol 3-phosphate + H+ + Phosphate in the cytosol. Acyl-phosphate:glycerol-3-phosphate acyltransferase (C16:1), encoded by k141_46_67.
- 1-hexadec-9-enoyl-sn-glycerol 3-phosphate + Cis-hexadec-9-enoyl-[acyl-carrier protein] (n-C16:1) -> Acyl carrier protein + 1,2-dihexadec-9-enoyl-sn-glycerol 3-phosphate in the cytosol. 1-hexadec-7-enoyl-sn-glycerol 3-phosphate O-acyltransferase (n-C16:1) (EC 2.3.1.51), encoded by k141_46_107.
- CTP + H+ + 1,2-dihexadec-9-enoyl-sn-glycerol 3-phosphate -> CDP-1,2-dihexadec-9-enoylglycerol + Diphosphate in the cytosol. CDP-diacylglycerol synthetase (n-C16:1) (EC 2.7.7.41), encoded by k141_101_346 or k141_50_51.
- CDP-1,2-dihexadec-9-enoylglycerol + H2O -> CMP + 2 H+ + 1,2-dihexadec-9-enoyl-sn-glycerol 3-phosphate in the cytosol. CDP-Diacylglycerol pyrophostatase (n-C16:1) (EC 3.6.1.26), encoded by k141_73_49.
- H2O + 1,2-dihexadec-9-enoyl-sn-glycerol 3-phosphate -> 1,2-Diacyl-sn-glycerol (dihexadec-9-enoyl, n-C16:1) + Phosphate in the cytosol. Phosphatidate phosphatase (n-C16:1), encoded by k141_37_115.
- 1,2-Diacyl-sn-glycerol (dihexadec-9-enoyl, n-C16:1) + ATP -> ADP + H+ + 1,2-dihexadec-9-enoyl-sn-glycerol 3-phosphate in the cytosol. Diacylglycerol kinase (n-C16:1), encoded by k141_129_37.
- CDP-1,2-dihexadec-9-enoylglycerol + Glycerol 3-phosphate -> CMP + H+ + Phosphatidylglycerophosphate (dihexadec-9-enoyl, n-C16:1) in the cytosol. Phosphatidylglycerol synthase (n-C16:1) (EC 2.7.8.5), encoded by k141_41_63.
- H2O + Phosphatidylglycerophosphate (dihexadec-9-enoyl, n-C16:1) -> Phosphatidylglycerol (dihexadec-9-enoyl, n-C16:1) + Phosphate in the cytosol. Phosphatidylglycerol phosphate phosphatase (n-C16:1) (EC 3.1.3.27), encoded by k141_134_78 or k141_37_115.
- CDP-1,2-dihexadec-9-enoylglycerol + L-Serine -> CMP + H+ + Phosphatidylserine (dihexadec-9-enoyl, n-C16:1) in the cytosol. Phosphatidylserine syntase (n-C16:1) (EC 2.7.8.8), encoded by k141_127_3.
- H+ + Phosphatidylserine (dihexadec-9-enoyl, n-C16:1) -> CO2 + Phosphatidylethanolamine (dihexadec-9enoyl, n-C16:1) in the cytosol. Phosphatidylserine decarboxylase (n-C16:1) (EC 4.1.1.65), encoded by k141_129_157.
- H2O + Hexadecanoyl-phosphate (n-C16:1) -> 2 H+ + Hexadecenoate (n-C16:1) + Phosphate in the cytosol. Acylphosphatase (C16:1), encoded by k141_32_47.
- 2-Acyl-sn-glycero-3-phosphoethanolamine (n-C16:1) + ATP + Hexadecenoate (n-C16:1) -> AMP + Phosphatidylethanolamine (dihexadec-9enoyl, n-C16:1) + Diphosphate in the cytosol. 2-acyl-glycerophospho-ethanolamine acyltransferase (n-C16:1), encoded by k141_46_334.
- 2-Acyl-sn-glycero-3-phosphoglycerol (n-C16:1) + ATP + Hexadecenoate (n-C16:1) -> AMP + Phosphatidylglycerol (dihexadec-9-enoyl, n-C16:1) + Diphosphate in the cytosol. 2-acyl-glycerophospho-glycerol acyltransferase (n-C16:1), encoded by k141_46_334.
- Acetol cytosol + H+ + NADH -> (R)-Propane-1,2-diol + NAD+ in the cytosol. Aldose reductase (acetol), encoded by k141_73_80.
- Sn-Glycero-3-phosphocholine + H2O -> Choline + Glycerol 3-phosphate + H+ in the cytosol. Glycerophosphodiester phosphodiesterase (Glycerophosphocholine) (EC 3.1.4.2, 3.1.4.46), encoded by k141_24_87 or k141_70_164.
- Dodecanoyl-ACP (n-C12:0ACP) + Glycerol 3-phosphate -> 1-dodecanoyl-sn-glycerol 3-phosphate + Acyl carrier protein in the cytosol. Glycerol-3-phosphate acyltransferase (C12:0) (EC 2.3.1.15), encoded by k141_128_64 or k141_129_36 or (k141_128_68 and k141_129_36).
- Glycerol 3-phosphate + Cis-tetradec-7-enoyl-[acyl-carrier protein] (n-C14:1) -> 1-tetradec-7-enoyl-sn-glycerol 3-phosphate + Acyl carrier protein in the cytosol. Glycerol-3-phosphate acyltransferase (C14:1) (EC 2.3.1.15), encoded by k141_129_36 or (k141_128_68 and k141_129_36).
- Glycerol 3-phosphate + Cis-hexadec-9-enoyl-[acyl-carrier protein] (n-C16:1) -> 1-hexadec-9-enoyl-sn-glycerol 3-phosphate + Acyl carrier protein in the cytosol. Glycerol-3-phosphate acyltransferase (C16:1) (EC 2.3.1.15), encoded by k141_128_64 or k141_129_36 or (k141_128_68 and k141_129_36).
- Dihydroxyacetone phosphate + H+ + NADH <-> Glycerol 3-phosphate + NAD+ in the cytosol. Glycerol 3 phosphate dehydrogenase  NAD (EC 1.1.1.8, 1.1.1.94), encoded by k141_43_85.
- Glycerol 3-phosphate + Menaquinone 7 -> Dihydroxyacetone phosphate + Menaquinol 7 in the cytosol. Glycerol 3 phosphate dehydrogenase  menaquinone 7, encoded by k141_24_113.
- CDP-1,2-ditetradecanoylglycerol + Glycerol 3-phosphate -> CMP + H+ + Phosphatidylglycerophosphate (ditetradecanoyl, n-C14:0) in the cytosol. Phosphatidylglycerol synthase (n-C14:0), encoded by k141_41_63.
- H2O + Phosphatidylglycerophosphate (ditetradecanoyl, n-C14:0) -> Phosphatidylglycerol (ditetradecanoyl, n-C14:0) + Phosphate in the cytosol. Phosphatidylglycerol phosphate phosphatase (n-C14:0), encoded by k141_134_78 or k141_37_115.
- CDP-1,2-dihexadecanoylglycerol + Glycerol 3-phosphate -> CMP + H+ + Phosphatidylglycerophosphate (dihexadecanoyl, n-C16:0) in the cytosol. Phosphatidylglycerol synthase (n-C16:0) (EC 2.7.8.5), encoded by k141_41_63.
- H2O + Phosphatidylglycerophosphate (dihexadecanoyl, n-C16:0) -> Phosphatidylglycerol (dihexadecanoyl, n-C16:0) + Phosphate in the cytosol. Phosphatidylglycerol phosphate phosphatase (n-C16:0) (EC 3.1.3.27), encoded by k141_134_78 or k141_37_115.
- CDP-1,2-dioctadecanoylglycerol + Glycerol 3-phosphate -> CMP + H+ + Phosphatidylglycerophosphate (dioctadecanoyl, n-C18:0) in the cytosol. Phosphatidylglycerol synthase (n-C18:0) (EC 2.7.8.5), encoded by k141_41_63.
- H2O + Phosphatidylglycerophosphate (dioctadecanoyl, n-C18:0) -> Phosphatidylglycerol (dioctadecanoyl, n-C18:0) + Phosphate in the cytosol. Phosphatidylglycerol phosphate phosphatase (n-C18:0) (EC 3.1.3.27), encoded by k141_134_78 or k141_37_115.
- CDP-1,2-dioctadec-11-enoylglycerol + Glycerol 3-phosphate -> CMP + H+ + Phosphatidylglycerophosphate (dioctadec-11-enoyl, n-C18:1) in the cytosol. Phosphatidylglycerol synthase (n-C18:1) (EC 2.7.8.5), encoded by k141_41_63.
- H2O + Phosphatidylglycerophosphate (dioctadec-11-enoyl, n-C18:1) -> Phosphatidylglycerol (dioctadec-11-enoyl, n-C18:1) + Phosphate in the cytosol. Phosphatidylglycerol phosphate phosphatase (n-C18:1) (EC 3.1.3.27), encoded by k141_134_78 or k141_37_115.
- Sn-Glycero-3-phosphocholine + H2O -> Choline + Glycerol 3-phosphate + H+ in the periplasm. Glycerophosphodiester phosphodiesterase (Glycerophosphocholine) (EC 3.1.4.2, 3.1.4.46), encoded by k141_70_164.
- Glycerophosphoserine + H2O -> Glycerol 3-phosphate + H+ + L-Serine in the cytosol. Glycerophosphodiester phosphodiesterase (Glycerophosphoserine) (EC 3.1.4.46), encoded by k141_24_87 or k141_70_164.
- Glycerophosphoserine + H2O -> Glycerol 3-phosphate + H+ + L-Serine in the periplasm. Glycerophosphodiester phosphodiesterase (Glycerophosphoserine) (EC 3.1.4.46), encoded by k141_70_164.
- Sn-Glycero-3-phospho-1-inositol + H2O -> Glycerol 3-phosphate + H+ + Myo-Inositol in the cytosol. Glycerophosphodiester phosphodiesterase (Glycerophosphoinositol) (EC 3.1.4.44), encoded by k141_24_87 or k141_70_164.
- Sn-Glycero-3-phospho-1-inositol + H2O -> Glycerol 3-phosphate + H+ + Myo-Inositol in the periplasm. Glycerophosphodiester phosphodiesterase (Glycerophosphoinositol) (EC 3.1.4.44), encoded by k141_70_164.
- 2-dodecanoyl-sn-glycerol 3-phosphate + H2O -> Dodecanoate (n-C12:0) + Glycerol 3-phosphate + 2 H+ in the cytosol. Lysophospholipase L2 (2-acylglycerophosphotidate, n-C12:0) (EC 3.1.1.5), encoded by k141_86_24.
- 2-tetradec-7-enoyl-sn-glycerol 3-phosphate + H2O -> Glycerol 3-phosphate + 2 H+ + Tetradecenoate (n-C14:1) in the cytosol. Lysophospholipase L2 (2-acylglycerophosphotidate, n-C14:1) (EC 3.1.1.5), encoded by k141_86_24.
- 2-hexadec-9-enoyl-sn-glycerol 3-phosphate + H2O -> Glycerol 3-phosphate + 2 H+ + Hexadecenoate (n-C16:1) in the cytosol. Lysophospholipase L2 (2-acylglycerophosphotidate, n-C16:1), encoded by k141_86_24.
- 2-Acyl-sn-glycero-3-phosphoethanolamine (n-C12:0) + H2O -> Dodecanoate (n-C12:0) + Sn-Glycero-3-phosphoethanolamine + H+ in the cytosol. Lysophospholipase L2 (2-acylglycerophosphoethanolamine, n-C12:0), encoded by k141_86_24.
- Sn-Glycero-3-phosphoethanolamine + H2O -> Ethanolamine + Glycerol 3-phosphate + H+ in the cytosol. Glycerophosphodiester phosphodiesterase (Glycerophosphoethanolamine) (EC 3.1.4.2, 3.1.4.46), encoded by k141_24_87 or k141_70_164.
- 2-Acyl-sn-glycero-3-phosphoethanolamine (n-C14:1) + H2O -> Sn-Glycero-3-phosphoethanolamine + H+ + Tetradecenoate (n-C14:1) in the cytosol. Lysophospholipase L2 (2-acylglycerophosphoethanolamine, n-C14:1), encoded by k141_86_24.
- 2-Acyl-sn-glycero-3-phosphoethanolamine (n-C16:1) + H2O -> Sn-Glycero-3-phosphoethanolamine + H+ + Hexadecenoate (n-C16:1) in the cytosol. Lysophospholipase L2 (2-acylglycerophosphoethanolamine, n-C16:1), encoded by k141_86_24.
- 2-Acyl-sn-glycero-3-phosphoglycerol (n-C12:0) + H2O -> Dodecanoate (n-C12:0) + Glycerophosphoglycerol + H+ in the cytosol. Lysophospholipase L2 (2-acylglycerophosphoglycerol, n-C12:0), encoded by k141_86_24.
- Glycerophosphoglycerol + H2O -> Glycerol 3-phosphate + Glycerol + H+ in the cytosol. Glycerophosphodiester phosphodiesterase (Glycerophosphoglycerol) (EC 3.1.4.46), encoded by k141_24_87 or k141_70_164.
- 2-Acyl-sn-glycero-3-phosphoglycerol (n-C14:1) + H2O -> Glycerophosphoglycerol + H+ + Tetradecenoate (n-C14:1) in the cytosol. Lysophospholipase L2 (2-acylglycerophosphoglycerol, n-C14:1), encoded by k141_86_24.
- 2-Acyl-sn-glycero-3-phosphoglycerol (n-C16:1) + H2O -> Glycerophosphoglycerol + H+ + Hexadecenoate (n-C16:1) in the cytosol. Lysophospholipase L2 (2-acylglycerophosphoglycerol, n-C16:1), encoded by k141_86_24.
- H2O + Phosphatidylglycerophosphate (didodecanoyl, n-C12:0) -> Phosphatidylglycerol (didodecanoyl, n-C12:0) + Phosphate in the periplasm. Phosphatidylglycerol phosphate phosphatase (periplasm, n-C14:0) (EC 3.1.3.27), encoded by k141_134_78 or k141_37_115.
- 2 Phosphatidylglycerol (didodecanoyl, n-C12:0) <-> Cardiolipin (tetradodecanoyl, n-C12:0) + Glycerol in the periplasm. Cardiolipin synthase (periplasmic, n-C12:0), encoded by k141_128_20 or k141_23_245 or k141_37_84.
- Cardiolipin (tetradodecanoyl, n-C12:0) + H2O -> H+ + 1,2-didodecanoyl-sn-glycerol 3-phosphate + Phosphatidylglycerol (didodecanoyl, n-C12:0) in the periplasm. Cardiolipin hydrolase (periplasm, n-C12:0), no gene assigned.
- H2O + 1,2-didodecanoyl-sn-glycerol 3-phosphate -> 2-dodecanoyl-sn-glycerol 3-phosphate + Dodecanoate (n-C12:0) in the periplasm. Phospholipase A1 (phosphatidate, n-C12:0) (periplasm) (EC 3.1.1.32), encoded by k141_86_28.
- H2O + 1,2-didodecanoyl-sn-glycerol 3-phosphate -> 1-dodecanoyl-sn-glycerol 3-phosphate + Dodecanoate (n-C12:0) + H+ in the periplasm. Phospholipase A2 (phosphatidate, n-C12:0) (periplasm) (EC 3.1.1.4), encoded by k141_86_28.
- 1-dodecanoyl-sn-glycerol 3-phosphate + H2O -> Dodecanoate (n-C12:0) + Glycerol 3-phosphate + H+ in the periplasm. Lysophospholipase L1 (2-acylglycerophosphotidate, n-C12:0) (periplasm) (EC 3.1.1.5), encoded by k141_124_46.
- H2O + Phosphatidylglycerol (didodecanoyl, n-C12:0) -> 2-Acyl-sn-glycero-3-phosphoglycerol (n-C12:0) + Dodecanoate (n-C12:0) + H+ in the periplasm. Phospholipase A1 (phosphatidylglycerol, n-C12:0) (periplasm), encoded by k141_86_28.
- H2O + Phosphatidylglycerol (didodecanoyl, n-C12:0) -> 1-Acyl-sn-glycero-3-phosphoglycerol (n-C12:0) + Dodecanoate (n-C12:0) + H+ in the periplasm. Phospholipase A2 (phosphatidylglycerol, n-C12:0) (periplasm), encoded by k141_86_28.
- 1-Acyl-sn-glycero-3-phosphoglycerol (n-C12:0) + H2O -> Dodecanoate (n-C12:0) + Glycerophosphoglycerol + H+ in the periplasm. Lysophospholipase L1 (2-acylglycerophosphoglycerol, n-C12:0) (periplasm), encoded by k141_124_46.
- Glycerophosphoglycerol + H2O -> Glycerol 3-phosphate + Glycerol + H+ in the periplasm. Glycerophosphodiester phosphodiesterase (Glycerophosphoglycerol) (EC 3.1.4.46), encoded by k141_70_164.
- 2 Phosphatidylglycerol (ditetradecanoyl, n-C14:0) <-> Cardiolipin (tetratetradecanoyl, n-C14:0) + Glycerol in the periplasm. Cardiolipin synthase (periplasmic, n-C14:0), encoded by k141_128_20 or k141_23_245 or k141_37_84.
- Cardiolipin (tetratetradecanoyl, n-C14:0) + H2O -> H+ + 1,2-ditetradecanoyl-sn-glycerol 3-phosphate + Phosphatidylglycerol (ditetradecanoyl, n-C14:0) in the periplasm. Cardiolipin hydrolase (periplasm, n-C14:0), no gene assigned.
- H2O + 1,2-ditetradecanoyl-sn-glycerol 3-phosphate -> 1,2-Diacyl-sn-glycerol (ditetradecanoyl, n-C14:0) + Phosphate in the periplasm. Phosphatidate phosphatase (periplasmic, n-C14:0), encoded by k141_37_115.
- H2O + Phosphatidylglycerol (ditetradecanoyl, n-C14:0) -> 2-Acyl-sn-glycero-3-phosphoglycerol (n-C14:0) + H+ + Tetradecanoate (n-C14:0) in the periplasm. Phospholipase A1 (phosphatidylglycerol, n-C14:0) (periplasm), encoded by k141_86_28.
- 2 Phosphatidylglycerol (ditetradec-7-enoyl, n-C14:1) <-> Cardiolipin (tetratetradec-7-enoyl, n-C14:1) + Glycerol in the periplasm. Cardiolipin synthase (periplasmic, n-C14:1), encoded by k141_128_20 or k141_23_245 or k141_37_84.
- Cardiolipin (tetratetradec-7-enoyl, n-C14:1) + H2O -> H+ + 1,2-ditetradec-7-enoyl-sn-glycerol 3-phosphate + Phosphatidylglycerol (ditetradec-7-enoyl, n-C14:1) in the periplasm. Cardiolipin hydrolase (periplasm, n-C14:1), no gene assigned.
- H2O + 1,2-ditetradec-7-enoyl-sn-glycerol 3-phosphate -> 2-tetradec-7-enoyl-sn-glycerol 3-phosphate + Tetradecenoate (n-C14:1) in the periplasm. Phospholipase A1 (phosphatidate, n-C14:1) (periplasm) (EC 3.1.1.32), encoded by k141_86_28.
- H2O + 1,2-ditetradec-7-enoyl-sn-glycerol 3-phosphate -> 1-tetradec-7-enoyl-sn-glycerol 3-phosphate + H+ + Tetradecenoate (n-C14:1) in the periplasm. Phospholipase A2 (phosphatidate, n-C14:1) (periplasm) (EC 3.1.1.4), encoded by k141_86_28.
- 1-tetradec-7-enoyl-sn-glycerol 3-phosphate + H2O -> Glycerol 3-phosphate + H+ + Tetradecenoate (n-C14:1) in the periplasm. Lysophospholipase L1 (2-acylglycerophosphotidate, n-C14:1) (periplasm) (EC 3.1.1.5), encoded by k141_124_46.
- H2O + Phosphatidylglycerol (ditetradec-7-enoyl, n-C14:1) -> 2-Acyl-sn-glycero-3-phosphoglycerol (n-C14:1) + H+ + Tetradecenoate (n-C14:1) in the periplasm. Phospholipase A1 (phosphatidylglycerol, n-C14:1) (periplasm), encoded by k141_86_28.
- H2O + Phosphatidylglycerol (ditetradec-7-enoyl, n-C14:1) -> 1-Acyl-sn-glycero-3-phosphoglycerol (n-C14:1) + H+ + Tetradecenoate (n-C14:1) in the periplasm. Phospholipase A2 (phosphatidylglycerol, n-C14:1) (periplasm), encoded by k141_86_28.
- 1-Acyl-sn-glycero-3-phosphoglycerol (n-C14:1) + H2O -> Glycerophosphoglycerol + H+ + Tetradecenoate (n-C14:1) in the periplasm. Lysophospholipase L1 (2-acylglycerophosphoglycerol, n-C14:1) (periplasm), encoded by k141_124_46.
- 2 Phosphatidylglycerol (dihexadecanoyl, n-C16:0) <-> Cardiolipin (tetrahexadecanoyl, n-C16:0) + Glycerol in the periplasm. Cardiolipin synthase (periplasmic, n-C16:0), encoded by k141_128_20 or k141_23_245 or k141_37_84.
- Cardiolipin (tetrahexadecanoyl, n-C16:0) + H2O -> H+ + 1,2-dihexadecanoyl-sn-glycerol 3-phosphate + Phosphatidylglycerol (dihexadecanoyl, n-C16:0) in the periplasm. Cardiolipin hydrolase (periplasm, n-C16:0), no gene assigned.
- H2O + 1,2-dihexadecanoyl-sn-glycerol 3-phosphate -> 1,2-Diacyl-sn-glycerol (dihexadecanoyl, n-C16:0) + Phosphate in the periplasm. Phosphatidate phosphatase (periplasmic, n-C16:0) (EC 3.1.3.4), encoded by k141_37_115.
- H2O + Phosphatidylglycerol (dihexadecanoyl, n-C16:0) -> 2-Acyl-sn-glycero-3-phosphoglycerol (n-C16:0) + H+ + Hexadecanoate (n-C16:0) in the periplasm. Phospholipase A1 (phosphatidylglycerol, n-C16:0) (periplasm), encoded by k141_86_28.
- 2 Phosphatidylglycerol (dihexadec-9-enoyl, n-C16:1) <-> Cardiolipin (tetrahexadec-9-enoyl, n-C16:1) + Glycerol in the periplasm. Cardiolipin synthase (periplasmic, n-C16:1), encoded by k141_128_20 or k141_23_245 or k141_37_84.
- Cardiolipin (tetrahexadec-9-enoyl, n-C16:1) + H2O -> H+ + 1,2-dihexadec-9-enoyl-sn-glycerol 3-phosphate + Phosphatidylglycerol (dihexadec-9-enoyl, n-C16:1) in the periplasm. Cardiolipin hydrolase (periplasm, n-C16:1), no gene assigned.
- H2O + 1,2-dihexadec-9-enoyl-sn-glycerol 3-phosphate -> 2-hexadec-9-enoyl-sn-glycerol 3-phosphate + Hexadecenoate (n-C16:1) in the periplasm. Phospholipase A1 (phosphatidate, n-C16:1) (periplasm), encoded by k141_86_28.
- H2O + 1,2-dihexadec-9-enoyl-sn-glycerol 3-phosphate -> 1-hexadec-9-enoyl-sn-glycerol 3-phosphate + H+ + Hexadecenoate (n-C16:1) in the periplasm. Phospholipase A2 (phosphatidate, n-C16:1) (periplasm), encoded by k141_86_28.
- 1-hexadec-9-enoyl-sn-glycerol 3-phosphate + H2O -> Glycerol 3-phosphate + H+ + Hexadecenoate (n-C16:1) in the periplasm. Lysophospholipase L1 (2-acylglycerophosphotidate, n-C16:1) (periplasm), encoded by k141_124_46.
- H2O + Phosphatidylglycerol (dihexadec-9-enoyl, n-C16:1) -> 2-Acyl-sn-glycero-3-phosphoglycerol (n-C16:1) + H+ + Hexadecenoate (n-C16:1) in the periplasm. Phospholipase A1 (phosphatidylglycerol, n-C16:1) (periplasm), encoded by k141_86_28.
- H2O + Phosphatidylglycerol (dihexadec-9-enoyl, n-C16:1) -> 1-Acyl-sn-glycero-3-phosphoglycerol (n-C16:1) + H+ + Hexadecenoate (n-C16:1) in the periplasm. Phospholipase A2 (phosphatidylglycerol, n-C16:1) (periplasm), encoded by k141_86_28.
- 1-Acyl-sn-glycero-3-phosphoglycerol (n-C16:1) + H2O -> Glycerophosphoglycerol + H+ + Hexadecenoate (n-C16:1) in the periplasm. Lysophospholipase L1 (2-acylglycerophosphoglycerol, n-C16:1) (periplasm), encoded by k141_124_46.
- 2 Phosphatidylglycerol (dioctadecanoyl, n-C18:0) <-> Cardiolipin (tetraoctadecanoyl, n-C18:0) + Glycerol in the periplasm. Cardiolipin synthase (periplasmic, n-C18:0), encoded by k141_128_20 or k141_23_245 or k141_37_84.
- Cardiolipin (tetraoctadecanoyl, n-C18:0) + H2O -> H+ + 1,2-dioctadecanoyl-sn-glycerol 3-phosphate + Phosphatidylglycerol (dioctadecanoyl, n-C18:0) in the periplasm. Cardiolipin hydrolase (periplasm, n-C18:0), no gene assigned.
- H2O + 1,2-dioctadecanoyl-sn-glycerol 3-phosphate -> 1,2-Diacyl-sn-glycerol (dioctadecanoyl, n-C18:0) + Phosphate in the periplasm. Phosphatidate phosphatase (periplasmic, n-C18:0), encoded by k141_37_115.
- H2O + Phosphatidylglycerol (dioctadecanoyl, n-C18:0) -> 2-Acyl-sn-glycero-3-phosphoglycerol (n-C18:0) + H+ + Octadecanoate (n-C18:0) in the periplasm. Phospholipase A1 (phosphatidylglycerol, n-C18:0) (periplasm), encoded by k141_86_28.
- 2 Phosphatidylglycerol (dioctadec-11-enoyl, n-C18:1) <-> Cardiolipin (tetraoctadec-11-enoyl, n-C18:1) + Glycerol in the periplasm. Cardiolipin synthase (periplasmic, n-C18:1), encoded by k141_128_20 or k141_23_245 or k141_37_84.
- Cardiolipin (tetraoctadec-11-enoyl, n-C18:1) + H2O -> H+ + 1,2-dioctadec-11-enoyl-sn-glycerol 3-phosphate + Phosphatidylglycerol (dioctadec-11-enoyl, n-C18:1) in the periplasm. Cardiolipin hydrolase (periplasm, n-C18:1), no gene assigned.
- H2O + 1,2-dioctadec-11-enoyl-sn-glycerol 3-phosphate -> 1,2-Diacyl-sn-glycerol (dioctadec-11-enoyl, n-C18:1) + Phosphate in the periplasm. Phosphatidate phosphatase (periplasmic, n-C18:1), encoded by k141_37_115.
- H2O + Phosphatidylglycerol (dioctadec-11-enoyl, n-C18:1) -> 2-Acyl-sn-glycero-3-phosphoglycerol (n-C18:1) + H+ + Octadecenoate (n-C18:1) in the periplasm. Phospholipase A1 (phosphatidylglycerol, n-C18:1) (periplasm), encoded by k141_86_28.
- H2O + Phosphatidylglycerophosphate (ditetradecanoyl, n-C14:0) -> Phosphatidylglycerol (ditetradecanoyl, n-C14:0) + Phosphate in the periplasm. Phosphatidylglycerol phosphate phosphatase (periplasm, n-C14:0), encoded by k141_134_78 or k141_37_115.
- H2O + Phosphatidylglycerophosphate (ditetradec-7-enoyl, n-C14:1) -> Phosphatidylglycerol (ditetradec-7-enoyl, n-C14:1) + Phosphate in the periplasm. Phosphatidylglycerol phosphate phosphatase (periplasm, n-C14:1), encoded by k141_134_78 or k141_37_115.
- H2O + Phosphatidylglycerophosphate (dihexadecanoyl, n-C16:0) -> Phosphatidylglycerol (dihexadecanoyl, n-C16:0) + Phosphate in the periplasm. Phosphatidylglycerol phosphate phosphatase (periplasm, n-C16:0) (EC 3.1.3.27), encoded by k141_134_78 or k141_37_115.
- H2O + Phosphatidylglycerophosphate (dihexadec-9-enoyl, n-C16:1) -> Phosphatidylglycerol (dihexadec-9-enoyl, n-C16:1) + Phosphate in the periplasm. Phosphatidylglycerol phosphate phosphatase (periplasm, n-C16:1) (EC 3.1.3.27), encoded by k141_134_78 or k141_37_115.
- H2O + Phosphatidylglycerophosphate (dioctadecanoyl, n-C18:0) -> Phosphatidylglycerol (dioctadecanoyl, n-C18:0) + Phosphate in the periplasm. Phosphatidylglycerol phosphate phosphatase (periplasm, n-C18:0) (EC 3.1.3.27), encoded by k141_134_78 or k141_37_115.
- H2O + Phosphatidylglycerophosphate (dioctadec-11-enoyl, n-C18:1) -> Phosphatidylglycerol (dioctadec-11-enoyl, n-C18:1) + Phosphate in the periplasm. Phosphatidylglycerol phosphate phosphatase (periplasm, n-C18:1) (EC 3.1.3.27), encoded by k141_134_78 or k141_37_115.
- H2O + Phosphatidylethanolamine (didodecanoyl, n-C12:0) -> 2-Acyl-sn-glycero-3-phosphoethanolamine (n-C12:0) + Dodecanoate (n-C12:0) + H+ in the periplasm. Phospholipase A1 (phosphatidylethanolamine, n-C12:0) (periplasm), encoded by k141_86_28.
- H2O + Phosphatidylethanolamine (ditetradecanoyl, n-C14:0) -> 2-Acyl-sn-glycero-3-phosphoethanolamine (n-C14:0) + H+ + Tetradecanoate (n-C14:0) in the periplasm. Phospholipase A1 (phosphatidylethanolamine, n-C14:0) (periplasm), encoded by k141_86_28.
- H2O + Phosphatidylethanolamine (ditetradec-7-enoyl, n-C14:1) -> 2-Acyl-sn-glycero-3-phosphoethanolamine (n-C14:1) + H+ + Tetradecenoate (n-C14:1) in the periplasm. Phospholipase A1 (phosphatidylethanolamine, n-C14:1) (periplasm), encoded by k141_86_28.
- H2O + Phosphatidylethanolamine (dihexadecanoyl, n-C16:0) -> 2-Acyl-sn-glycero-3-phosphoethanolamine (n-C16:0) + H+ + Hexadecanoate (n-C16:0) in the periplasm. Phospholipase A1 (phosphatidylethanolamine, n-C16:0) (periplasm) (EC 3.1.1.32), encoded by k141_86_28.
- H2O + Phosphatidylethanolamine (dihexadec-9enoyl, n-C16:1) -> 2-Acyl-sn-glycero-3-phosphoethanolamine (n-C16:1) + H+ + Hexadecenoate (n-C16:1) in the periplasm. Phospholipase A1 (phosphatidylethanolamine, n-C16:1) (periplasm), encoded by k141_86_28.
- H2O + Phosphatidylethanolamine (dioctadecanoyl, n-C18:0) -> 2-Acyl-sn-glycero-3-phosphoethanolamine (n-C18:0) + H+ + Octadecanoate (n-C18:0) in the periplasm. Phospholipase A1 (phosphatidylethanolamine, n-C18:0) (periplasm) (EC 3.1.1.32), encoded by k141_86_28.
- H2O + Phosphatidylethanolamine (dioctadec-11-enoyl, n-C18:1) -> 2-Acyl-sn-glycero-3-phosphoethanolamine (n-C18:1) + H+ + Octadecenoate (n-C18:1) in the periplasm. Phospholipase A1 (phosphatidylethanolamine, n-C18:1) (periplasm), encoded by k141_86_28.
- H2O + Phosphatidylethanolamine (didodecanoyl, n-C12:0) -> 1-Acyl-sn-glycero-3-phosphoethanolamine (n-C12:0) + Dodecanoate (n-C12:0) + H+ in the periplasm. Phospholipase A2 (phosphatidylethanolamine, n-C12:0) (periplasm), encoded by k141_86_28.
- 1-Acyl-sn-glycero-3-phosphoethanolamine (n-C12:0) + H2O -> Dodecanoate (n-C12:0) + Sn-Glycero-3-phosphoethanolamine + H+ in the periplasm. Lysophospholipase L1 (2-acylglycerophosphoethanolamine, n-C12:0) (periplasm), encoded by k141_124_46.
- Sn-Glycero-3-phosphoethanolamine + H2O -> Ethanolamine + Glycerol 3-phosphate + H+ in the periplasm. Glycerophosphodiester phosphodiesterase (Glycerophosphoethanolamine) (EC 3.1.4.2, 3.1.4.46), encoded by k141_70_164.
- H2O + Phosphatidylethanolamine (ditetradec-7-enoyl, n-C14:1) -> 1-Acyl-sn-glycero-3-phosphoethanolamine (n-C14:1) + H+ + Tetradecenoate (n-C14:1) in the periplasm. Phospholipase A2 (phosphatidylethanolamine, n-C14:1) (periplasm), encoded by k141_86_28.
- 1-Acyl-sn-glycero-3-phosphoethanolamine (n-C14:1) + H2O -> Sn-Glycero-3-phosphoethanolamine + H+ + Tetradecenoate (n-C14:1) in the periplasm. Lysophospholipase L1 (2-acylglycerophosphoethanolamine, n-C14:1) (periplasm), encoded by k141_124_46.
- H2O + Phosphatidylethanolamine (dihexadec-9enoyl, n-C16:1) -> 1-Acyl-sn-glycero-3-phosphoethanolamine (n-C16:1) + H+ + Hexadecenoate (n-C16:1) in the periplasm. Phospholipase A2 (phosphatidylethanolamine, n-C16:1) (periplasm), encoded by k141_86_28.
- 1-Acyl-sn-glycero-3-phosphoethanolamine (n-C16:1) + H2O -> Sn-Glycero-3-phosphoethanolamine + H+ + Hexadecenoate (n-C16:1) in the periplasm. Lysophospholipase L1 (2-acylglycerophosphoethanolamine, n-C16:1) (periplasm), encoded by k141_124_46.
- CDP-1,2-ditetradecanoylglycerol + H2O -> CMP + 2 H+ + 1,2-ditetradecanoyl-sn-glycerol 3-phosphate in the cytosol. CDP-Diacylglycerol pyrophostatase (n-C14:0) (EC 3.6.1.26), encoded by k141_73_49.
- CTP + H+ + 1,2-ditetradecanoyl-sn-glycerol 3-phosphate -> CDP-1,2-ditetradecanoylglycerol + Diphosphate in the cytosol. CDP-diacylglycerol synthetase (n-C14:0) (EC 2.7.7.41), encoded by k141_101_346 or k141_50_51.
- H2O + 1,2-ditetradecanoyl-sn-glycerol 3-phosphate -> 1,2-Diacyl-sn-glycerol (ditetradecanoyl, n-C14:0) + Phosphate in the cytosol. Phosphatidate phosphatase (n-C14:0), encoded by k141_37_115.
- 1,2-Diacyl-sn-glycerol (ditetradecanoyl, n-C14:0) + ATP -> ADP + H+ + 1,2-ditetradecanoyl-sn-glycerol 3-phosphate in the cytosol. Diacylglycerol kinase (n-C14:0), encoded by k141_129_37.
- CDP-1,2-dihexadecanoylglycerol + H2O -> CMP + 2 H+ + 1,2-dihexadecanoyl-sn-glycerol 3-phosphate in the cytosol. CDP-Diacylglycerol pyrophostatase (n-C16:0) (EC 3.6.1.26), encoded by k141_73_49.
- CTP + H+ + 1,2-dihexadecanoyl-sn-glycerol 3-phosphate -> CDP-1,2-dihexadecanoylglycerol + Diphosphate in the cytosol. CDP-diacylglycerol synthetase (n-C16:0) (EC 2.7.7.41), encoded by k141_101_346 or k141_50_51.
- H2O + 1,2-dihexadecanoyl-sn-glycerol 3-phosphate -> 1,2-Diacyl-sn-glycerol (dihexadecanoyl, n-C16:0) + Phosphate in the cytosol. Phosphatidate phosphatase (n-C16:0) (EC 3.1.3.4), encoded by k141_37_115.
- 1,2-Diacyl-sn-glycerol (dihexadecanoyl, n-C16:0) + ATP -> ADP + H+ + 1,2-dihexadecanoyl-sn-glycerol 3-phosphate in the cytosol. Diacylglycerol kinase (n-C16:0) (EC 2.7.1.107), encoded by k141_129_37 or k141_70_10.
- CDP-1,2-dioctadecanoylglycerol + H2O -> CMP + 2 H+ + 1,2-dioctadecanoyl-sn-glycerol 3-phosphate in the cytosol. CDP-Diacylglycerol pyrophostatase (n-C18:0) (EC 3.6.1.26), encoded by k141_73_49.
- CTP + H+ + 1,2-dioctadecanoyl-sn-glycerol 3-phosphate -> CDP-1,2-dioctadecanoylglycerol + Diphosphate in the cytosol. CDP-diacylglycerol synthetase (n-C18:0) (EC 2.7.7.41), encoded by k141_101_346 or k141_50_51.
- H2O + 1,2-dioctadecanoyl-sn-glycerol 3-phosphate -> 1,2-Diacyl-sn-glycerol (dioctadecanoyl, n-C18:0) + Phosphate in the cytosol. Phosphatidate phosphatase (n-C18:0), encoded by k141_37_115.
- 1,2-Diacyl-sn-glycerol (dioctadecanoyl, n-C18:0) + ATP -> ADP + H+ + 1,2-dioctadecanoyl-sn-glycerol 3-phosphate in the cytosol. Diacylglycerol kinase (n-C18:0), encoded by k141_129_37.
- CDP-1,2-dioctadec-11-enoylglycerol + H2O -> CMP + 2 H+ + 1,2-dioctadec-11-enoyl-sn-glycerol 3-phosphate in the cytosol. CDP-Diacylglycerol pyrophostatase (n-C18:1) (EC 3.6.1.26), encoded by k141_73_49.
- CTP + H+ + 1,2-dioctadec-11-enoyl-sn-glycerol 3-phosphate -> CDP-1,2-dioctadec-11-enoylglycerol + Diphosphate in the cytosol. CDP-diacylglycerol synthetase (n-C18:1) (EC 2.7.7.41), encoded by k141_101_346 or k141_50_51.
- H2O + 1,2-dioctadec-11-enoyl-sn-glycerol 3-phosphate -> 1,2-Diacyl-sn-glycerol (dioctadec-11-enoyl, n-C18:1) + Phosphate in the cytosol. Phosphatidate phosphatase (n-C18:1), encoded by k141_37_115.
- 1,2-Diacyl-sn-glycerol (dioctadec-11-enoyl, n-C18:1) + ATP -> ADP + H+ + 1,2-dioctadec-11-enoyl-sn-glycerol 3-phosphate in the cytosol. Diacylglycerol kinase (n-C18:1), encoded by k141_129_37.

Genes: k141_46_335, k141_46_334, k141_128_64, k141_128_68, k141_46_107, k141_73_80, k141_46_67, k141_32_47, k141_73_49, k141_128_20, k141_23_245, k141_37_84, k141_129_37, k141_70_10, k141_101_346, k141_50_51, k141_129_36, k141_43_85, k141_24_113, k141_24_87, k141_70_164, k141_124_46, k141_86_24, k141_37_115, k141_134_78, k141_41_63, k141_86_28, k141_129_157, k141_127_3